A KEGG organism pathway
Organism: Cellulomonas sp. NTE-D12 (Prokaryotes > Bacteria > Actinomycetota > Cellulomonas)
Projected from a reference pathway through KEGG orthologs, so not all of it need apply to this organism.
Only part of this genome's gene assignments is listed here.

Reactions
* Phenylpyruvate <=> L-Phenylalanine. L-Phenylalanine + 2-Oxoglutarate <=> Phenylpyruvate + L-Glutamate (R00694, EC 2.6.1.1, 2.6.1.9). Catalysed by aspartate aminotransferase: CELD12_27460; histidinol-phosphate aminotransferase: pat (CELD12_00700), hisC (CELD12_20240).

Name of this pathway: Phenylalanine metabolism - Cellulomonas sp. NTE-D12
KEGG pathway celn00360
Class: Metabolism > Amino acid metabolism
